Path2Models BMID000000142555: Sulfur metabolism
Organism: Helicobacter pylori PeCan18
2 reactions and 2 genes.
The model assigns no subsystems; reactions are grouped by the KEGG pathway of their KEGG reaction, so a group may be only a fragment of its pathway. Arrows are two-way because the pipeline did not curate directions.

1. O3-acetyl-L-serine:hydrogen-sulfide 2-amino-2-carboxyethyltransferase, EC 2.5.1.47, 2.5.1.49, 2.5.1.65, 4.2.99.8
   acetate + L-cysteine zwitterion <-> O-acetyl-L-serine zwitterion + hydrogen sulfide  (intracellular)
   Genes: HPPC18_00555
   KEGG R00897

2. acetyl-CoA:L-serine O-acetyltransferase, EC 2.3.1.30
   CoA + O-acetyl-L-serine zwitterion <-> acetyl-CoA(4-) + L-serine  (intracellular)
   Genes: HPPC18_06030
   KEGG R00586

Genes: HPPC18_00555, HPPC18_06030